AGORA2 Streptococcus mutans 5SM3: Flavonoid, isoflavonoid, and polyphenol metabolism
Organism: Streptococcus mutans 5SM3
16 reactions and 11 genes.

1. S-Adenosyl-L-methionine:zymosterol C-methyltransferase
   S-Adenosyl-L-methionine + zymosterol <-> S-Adenosyl-L-homocysteine + Fecosterol + H+  (cytosol)
   Genes: I6L88_RS04600 or SMU50_RS07530

2. S-Adenosyl-L-methionine:bergaptol O-methyltransferase
   S-Adenosyl-L-methionine + Bergaptol <-> S-Adenosyl-L-homocysteine + Bergapten + H+  (cytosol)
   Genes: WP_002279545.1

3. S-Adenosyl-L-methionine: Cycloartenol Methyltransferase
   S-Adenosyl-L-methionine + Cycloartenol <-> 24-Methylenecycloartanol + S-Adenosyl-L-homocysteine + H+  (cytosol)
   Genes: SMU50_RS07530 or I6L88_RS04600

4. hydroxycinnamoyl-CoA:anthocyanidin 3,5-diglucoside 5-O-glucoside-6-O-hydroxycinnamoyltransferase
   Caffeoyl-CoA + Pelargonidin 3,5-di-beta-D-glucoside <-> CoA + H+ + Pelargonidin 3-glucoside 5-caffeoylglucoside  (cytosol)
   Genes: SMU50_RS00115

5. hydroxycinnamoyl-CoA:anthocyanidin 3,5-diglucoside 5-O-glucoside-6-O-hydroxycinnamoyltransferase
   Caffeoyl-CoA + Delphinidin 3,5-diglucoside <-> CoA + Delphinidin 3-glucoside 5-caffoyl-glucoside + H+  (cytosol)
   Genes: SMU50_RS00115

6. hydroxycinnamoyl-CoA:anthocyanidin 3,5-diglucoside 5-O-glucoside-6-O-hydroxycinnamoyltransferase
   4-coumaroyl-CoA(4-) + Pelargonidin 3,5-di-beta-D-glucoside <-> Pelargonidin 3-O-beta-D-glucoside 5-O-(6-coumaroyl-beta-D-glucoside) + CoA  (cytosol)
   Genes: SMU50_RS00115

7. hydroxycinnamoyl-CoA:anthocyanidin 3,5-diglucoside 5-O-glucoside-6-O-hydroxycinnamoyltransferase
   4-coumaroyl-CoA(4-) + Delphinidin 3,5-diglucoside <-> Delphinidin 3-O-beta-D-glucoside 5-O-(6-coumaroyl-beta-D-glucoside) + CoA  (cytosol)
   Genes: SMU50_RS00115

8. hydroxycinnamoyl-CoA:anthocyanidin 3,5-diglucoside 5-O-glucoside-6-O-hydroxycinnamoyltransferase
   Caffeoyl-CoA + Cyanin <-> Cyanidin 3-glucoside 5-caffeoylglucoside + CoA + H+  (cytosol)
   Genes: SMU50_RS00115

9. hydroxycinnamoyl-CoA:anthocyanidin 3,5-diglucoside 5-O-glucoside-6-O-hydroxycinnamoyltransferase
   4-coumaroyl-CoA(4-) + Cyanin <-> Cyanidin 3-O-beta-D-glucoside 5-O-(6-coumaroyl-beta-D-glucoside) + CoA  (cytosol)
   Genes: SMU50_RS00115

10. (R)-mandelate:NAD+ 2-oxidoreductase
   NAD+ + (R)-Mandelate <-> Benzoylformate + H+ + NADH  (cytosol)
   Genes: WP_002264294.1 or SMU50_RS07355

11. (R)-(+)-Citronellal:NAD+ Oxidoreductase
   H2O + NAD+ + (R)-(+)-Citronellal <-> Citronellate + 2 H+ + NADH  (cytosol)
   Genes: SMU50_RS07355 or WP_002264294.1

12. (S)-(-)-Citronellal:NAD+ Oxidoreductase
   H2O + NAD+ + (S)-3,7-Dimethyloct-6-enal <-> Citronellate + 2 H+ + NADH  (cytosol)
   Genes: WP_002264294.1 or SMU50_RS07355

13. thiomorpholine-3-carboxylate:NADP+ 5,6-oxidoreductase
   NADP+ + Thiomorpholine 3-carboxylate <-> 3,4-Dehydrothiomorpholine-3-carboxylate + H+ + NADPH  (cytosol)
   Genes: WP_002277547.1 or I6L88_RS03975

14. thiomorpholine-3-carboxylate:NAD+ 5,6-oxidoreductase
   NAD+ + Thiomorpholine 3-carboxylate <-> 3,4-Dehydrothiomorpholine-3-carboxylate + H+ + NADH  (cytosol)
   Genes: WP_002277547.1 or I6L88_RS03975

15. violaxanthin-neoxanthin isomerase (epoxide-opening)
   Violaxanthin <-> Neoxanthin  (cytosol)
   Genes: WP_002263410.1 or SMU50_RS03265 or WP_002266085.1

16. violaxanthin-neoxanthin isomerase (epoxide-opening)
   9-cis-Neoxanthin <-> 9-cis-Violaxanthin  (cytosol)
   Genes: WP_002263410.1 or SMU50_RS03265 or WP_002266085.1